One subsystem of AGORA2 Escherichia coli P0299917 6, a genome-scale metabolic model of Escherichia coli P0299917 6, version 2.01: 10 reactions and 13 genes.

reaction | equation | compartment | EC | gene rule | PMID
Alanine Racemase | L-alanine <=> D-alanine | cytosol | 5.1.1.1 | 1116052.3.1409.peg or 1116052.3.4464.peg | -
D-alanine--D-alanine ligase (EC 6.3.2.4) | 2 D-alanine + ATP => ADP + D-Alanyl-D-alanine + H+ + phosphate | cytosol | 6.3.2.4 | - | -
D-Amino acid dehydrogenase | D-alanine + FAD + H2O => FADH2 + Ammonium + Pyruvate | cytosol | 1.4.99.1 | ECP02999176_RS07160 | -
Argininosuccinate Lyase | N(omega)-(L-Arginino)succinate <=> L-arginine + Fumarate | cytosol | 4.3.2.1 | 1116052.3.1368_25.peg or 1116052.3.4367_26.peg | -
Argininosuccinate Synthase | L-aspartate + ATP + L-citrulline => AMP + N(omega)-(L-Arginino)succinate + H+ + Diphosphate | cytosol | 6.3.4.5 | 1116052.3.3566_23.peg | -
Asparagine Synthase (Glutamine-Hydrolysing) | L-aspartate + ATP + L-glutamine + H2O => AMP + L-asparagine + L-glutamate + H+ + Diphosphate | cytosol | 6.3.5.4 | 1116052.3.710_11.peg | -
L-Asparagine Amidohydrolase / Cyanoamino Acid Metabolism / Nitrogen Metabolism Ec:3.5.1.1 Ec:3.5.1.38 | L-asparagine + H2O => L-aspartate + Ammonium | cytosol | 3.5.1.38 | 1116052.3.2063_16.peg or 1116052.3.3309_15.peg | -
asparagine synthetase | L-aspartate + ATP + Ammonium => AMP + L-asparagine + H+ + Diphosphate | cytosol | 6.3.1.1 | 1116052.3.4149.peg | -
L-aspartase | L-aspartate => Fumarate + Ammonium | cytosol | 4.3.1.1 | ECP02999176_RS23085 | -
Aspartate Transaminase | 2-Oxoglutarate + L-aspartate <=> L-glutamate + Oxaloacetate | cytosol | 2.6.1.1 | 1116052.3.1072.peg or 1116052.3.4833.peg | -

Genes: 1116052.3.1409.peg, 1116052.3.4464.peg, 1116052.3.1368_25.peg, 1116052.3.4367_26.peg, 1116052.3.3566_23.peg, 1116052.3.710_11.peg, 1116052.3.4149.peg, ECP02999176_RS23085, 1116052.3.1072.peg, 1116052.3.4833.peg, ECP02999176_RS07160, 1116052.3.2063_16.peg, 1116052.3.3309_15.peg

Subsystem: Alanine and aspartate metabolism